One subsystem of AGORA2 Staphylococcus aureus subsp aureus 21202, a genome-scale metabolic model of Staphylococcus aureus subsp aureus 21202, version 2.01: 80 reactions and 33 genes.

1. CDP-glycerol polyglycerophosphate glycerophosphotransferase
   N-Acetyl-beta-D-mannosaminyl-1,4-N-acetyl-D- glucosaminyldiphosphoundecaprenol + 45 CDPglycerol <=> 45 CMP + 45 H+ + Prenol-45n teichoic acid  (cytosol)
   Genes: SA21202_RS09795 and SA21202_RS13475

2. D-alanine-polyphosphoribitol ligase
   45 D-alanine + 45 ATP + Prenol-45n teichoic acid => 45 AMP + 45 H2O + 45 Diphosphate + Prenol-45n teichoic acid-alanine substituted  (cytosol)
   Genes: SA21202_RS11765 and SA21202_RS11775 and SA21202_RS11770 and SA21202_RS11780

3. Teichoic acid D-alanine substituted export
   Peptidoglycan polymer (n-1 subunits) + Prenol-45n teichoic acid-alanine substituted <=> glycerol teichoic acid (n=45), linked, D-ala substituted + Undecaprenyl phosphate  (cytosol)
   Genes: (SA21202_RS13470 or SA21202_RS07845) and (SA21202_RS07850 or SA21202_RS13465)

4. UDP-N-acetylglucosamine:undecaprenylphosphate N-acetylglucosamine -1-phosphate transferase, EC 2.7.8.33
   UDP-N-acetyl-alpha-D-glucosamine(2-) + Undecaprenyl phosphate => UMP + Undecaprenyl diphospho N-acetyl-glucosamine  (cytosol)
   Genes: SA21202_RS11955

5. Minor teichoic acid synthesis (n=30)
   H2O + 30 UDP-N-acetyl-D-galactosamine(2-) + 30 UDPglucose <=> minor teichoic acid (acetylgalactosamine glucose phosphate, n=30) + 30 UDP + 30 UMP  (cytosol)

6. teichuronic acid n=45 unlinked GalNAc-GlcA repeated
   45 UDP-N-acetyl-D-galactosamine(2-) + 45 UDP-D-glucuronate <=> 45 H+ + teichuronic acid (GlcA + GalNac, 45 repeating unit) + 45 UDP + 45 UMP  (cytosol)
   Genes: SA21202_RS09165 and unknown genes

7. phospho-N-acetylmuramoyl-pentapeptide-transferase (gamma-glutamate), EC 2.7.8.13
   UDP-N-acetylmuramoyl-L-alanyl-gamma-D-glutamyl-L-lysyl-D-alanyl-D-alanine + Undecaprenyl phosphate => Undecaprenyl-diphospho-N-acetylmuramoyl-L-alanyl-gamma-D-glutamyl-L-lysyl-D-alanyl-D-alanine + UMP  (cytosol)
   Genes: SA21202_RS10505

8. UDP-N-acetylglucosamine-N-acetylmuramyl-(pentapeptide)pyrophosphoryl-undecaprenol N-acetylglucosamine transferase, EC 2.4.1.227
   Undecaprenyl-diphospho-N-acetylmuramoyl-L-alanyl-gamma-D-glutamyl-L-lysyl-D-alanyl-D-alanine + UDP-N-acetyl-alpha-D-glucosamine(2-) => H+ + Undecaprenyl-diphospho-N-acetylmuramoyl-(N-acetylglucosamine)-L-alanyl-gamma-D-glutamyl-L-lysyl-D-alanyl-D-alanine + UDP  (cytosol)
   Genes: SA21202_RS17170

9. glutamine synthetase (uaaGgla), EC 6.3.1.2
   ATP + Ammonium + Undecaprenyl-diphospho-N-acetylmuramoyl-(N-acetylglucosamine)-L-alanyl-gamma-D-glutamyl-L-lysyl-D-alanyl-D-alanine => ADP + H+ + phosphate + Undecaprenyl-diphospho-N-acetylmuramoyl-(N-acetylglucosamine)-L-alanyl-D-isoglutaminyl-L-lysyl-D-alanyl-D-alanine  (cytosol)
   Genes: SA21202_RS09880

10. phospho-N-acetylmuramoyl-pentapeptide-transferase (meso-2,6-diaminopimelate), EC 2.7.8.13
   Undecaprenyl phosphate + UDP-N-acetylmuramoyl-L-alanyl-D-glutamyl-meso-2,6-diaminopimeloyl-D-alanyl-D-alanine => Undecaprenyl-diphospho-N-acetylmuramoyl-L-alanyl-D-glutamyl-meso-2,6-diaminopimeloyl-D-alanyl-D-alanine + UMP  (cytosol)
   Genes: SA21202_RS10505

11. UDP-N-acetylglucosamine-N-acetylmuramyl-(pentapeptide)pyrophosphoryl-undecaprenol N-acetylglucosamine transferase, EC 2.4.1.227
   UDP-N-acetyl-alpha-D-glucosamine(2-) + Undecaprenyl-diphospho-N-acetylmuramoyl-L-alanyl-D-glutamyl-meso-2,6-diaminopimeloyl-D-alanyl-D-alanine => H+ + Undecaprenyl-diphospho-N-acetylmuramoyl-(N-acetylglucosamine)-L-ala-D-glu-meso-2,6-diaminopimeloyl-D-ala-D-ala + UDP  (cytosol)
   Genes: SA21202_RS17170

12. glutamine synthetase (uaagmda), EC 6.3.1.2
   ATP + Ammonium + Undecaprenyl-diphospho-N-acetylmuramoyl-(N-acetylglucosamine)-L-ala-D-glu-meso-2,6-diaminopimeloyl-D-ala-D-ala => ADP + H+ + phosphate + Undecaprenyl-diphospho-N-acetylmuramoyl-(N-acetylglucosamine)-L-alanyl-D-glutaminyl-meso-2,6-diaminopimeloyl-D-alanyl-D-alanine  (cytosol)
   Genes: SA21202_RS09880

13. Peptidoglycan subunit synthesis
   Peptidoglycan polymer (n-1 subunits) + H+ + Undecaprenyl-diphospho-N-acetylmuramoyl-(N-acetylglucosamine)-L-ala-D-glu-meso-2,6-diaminopimeloyl-D-ala-D-ala => Peptidoglycan polymer (n subunits) + CO2 + Undecaprenyl diphosphate  (cytosol)
   Genes: SA21202_RS15665 or SA21202_RS15800

14. undecaprenyl-diphosphatase, EC 3.6.1.27
   H2O + Undecaprenyl diphosphate => H+ + phosphate + Undecaprenyl phosphate  (cytosol)
   Genes: SA21202_RS13690

15. Teichoic acid glucose substituted export
   Peptidoglycan polymer (n-1 subunits) + Prenol-45n teichoic acid-glucose substituted <=> glycerol teichoic acid (n=45), linked, glucose substituted + Undecaprenyl phosphate  (cytosol)
   Genes: (SA21202_RS13470 or SA21202_RS07845) and (SA21202_RS13465 or SA21202_RS07850)

16. Teichoic acid unsubstituted export
   Peptidoglycan polymer (n-1 subunits) + Prenol-45n teichoic acid <=> glycerol teichoic acid (n=45), linked, unsubstituted + Undecaprenyl phosphate  (cytosol)
   Genes: (SA21202_RS07850 or SA21202_RS13465) and (SA21202_RS07845 or SA21202_RS13470)

17. Polyglycerol-phosphate alpha-glucosyltransferase
   Prenol-45n teichoic acid + 45 UDPglucose <=> 45 H+ + Prenol-45n teichoic acid-glucose substituted + 45 UDP  (cytosol)
   Genes: SA21202_RS12810 or SA21202_RS12815

18. glucosamine-1-phosphate N-acetyltransferase, EC 2.3.1.157
   Acetyl-CoA + D-Glucosamine 1-phosphate => N-Acetyl-D-glucosamine 1-phosphate + CoA + H+  (cytosol)
   Genes: 904732.3.196_5_4.peg

19. glutamine synthetase (uaaAgld), EC 6.3.1.2
   ATP + Ammonium + Undecaprenyl-diphospho-N-acetylmuramoyl-(N-acetylglucosamine)-L-alanyl-D-glutamyl-L-lysyl-D-alanyl-D-alanine => ADP + H+ + phosphate + Undecaprenyl-diphospho-N-acetylmuramoyl-(N-acetylglucosamine)-L-alanyl-D-glutaminyl-L-lysyl-D-alanyl-D-alanine  (cytosol)
   Genes: SA21202_RS09880

20. Hexadecanoyl(palmitoyl)-glycerol-3-phosphate O-acyltransferase
   Glycerol 3-phosphate + fa6coa,Iso-C16:0 CoA Isohexadecanoyl-CoA <=> 1-hexadecanoyl-sn-glycerol 3-phosphate + CoA  (cytosol)
   Genes: SA21202_RS10275 and SA21202_RS16860

21. isoheptadecanoyl-UDP-glucosyltransferase (monoglucosyl)
   1,2-Diisoheptadecanoyl-sn-glycerol + UDPglucose <=> H+ + Monoglucosyl-1,2 diisoheptadecanoylglycerol + UDP  (cytosol)
   Genes: SA21202_RS11290

22. isoheptadecanoyl-UDP-glucosyltransferase (diglucosyl)
   Monoglucosyl-1,2 diisoheptadecanoylglycerol + UDPglucose <=> Diglucosyl-1,2 diisoheptadecanoylglycerol + H+ + UDP  (cytosol)
   Genes: SA21202_RS11290

23. isoheptadecanoyl-lipoteichoic acid synthesis (n=24), linked, unsubstituted, EC 2.7.8.12
   24 CDPglycerol + Diglucosyl-1,2 diisoheptadecanoylglycerol <=> 24 CMP + 24 H+ + Isoheptadecanoyllipoteichoic acid (n=24), linked, unsubstituted  (cytosol)
   Genes: SA21202_RS09795

24. Isoheptadecanoyl-lipoteichoic acid synthesis n=24 linked glucose substituted
   Isoheptadecanoyllipoteichoic acid (n=24), linked, unsubstituted + 24 UDPglucose <=> 24 H+ + Isoheptadecanoyllipoteichoic acid (n=24), linked, glucose substituted + 24 UDP  (cytosol)
   Genes: SA21202_RS12815 or SA21202_RS12810

25. Isoheptadecanoyl-lipoteichoic acid synthesis n=24 unlinked D-alanine substituted
   24 D-alanine + 24 ATP + Isoheptadecanoyllipoteichoic acid (n=24), linked, unsubstituted => 24 AMP + 24 H2O + Isoheptadecanoyllipoteichoic acid (n=24), linked, D-alanine substituted + 24 Diphosphate  (cytosol)
   Genes: SA21202_RS11765

26. isoheptadecanoyl-lipoteichoic acid synthesis (n=24), linked, N-acetylglucosamine substituted, EC 2.7.8.-
   Isoheptadecanoyllipoteichoic acid (n=24), linked, unsubstituted + 24 UDP-N-acetyl-alpha-D-glucosamine(2-) <=> 24 H+ + Isoheptadecanoyllipoteichoic acid (n=24), linked, N-acetyl-D-glucosamine + 24 UDP  (cytosol)
   Genes: SA21202_RS11955

27. isopentadecanoyl-UDP-glucosyltransferase (monoglucosyl)
   1,2-Diisopentadecanoyl-sn-glycerol + UDPglucose <=> H+ + Monoglucosyl-1,2 diisopentadecanoylglycerol + UDP  (cytosol)
   Genes: SA21202_RS11290

28. isopentadecanoyl-UDP-glucosyltransferase (diglucosyl)
   Monoglucosyl-1,2 diisopentadecanoylglycerol + UDPglucose <=> Diglucosyl-1,2 diisopentadecanoylglycerol + H+ + UDP  (cytosol)
   Genes: SA21202_RS11290

29. isopentadecanoyl-lipoteichoic acid synthesis (n=24), linked, unsubstituted, EC 2.7.8.12
   24 CDPglycerol + Diglucosyl-1,2 diisopentadecanoylglycerol <=> 24 CMP + 24 H+ + Isopentadecanoyllipoteichoic acid (n=24), linked, unsubstituted  (cytosol)
   Genes: SA21202_RS09795

30. Isopentadecanoyl-lipoteichoic acid synthesis n=24 linked glucose substituted
   Isopentadecanoyllipoteichoic acid (n=24), linked, unsubstituted + 24 UDPglucose <=> 24 H+ + Isopentadecanoyllipoteichoic acid (n=24), linked, glucose substituted + 24 UDP  (cytosol)
   Genes: SA21202_RS12810 or SA21202_RS12815

31. Isopentadecanoyl-lipoteichoic acid synthesis n=24 unlinked D-alanine substituted
   24 D-alanine + 24 ATP + Isopentadecanoyllipoteichoic acid (n=24), linked, unsubstituted => 24 AMP + 24 H2O + Isopentadecanoyllipoteichoic acid (n=24), linked, D-alanine substituted + 24 Diphosphate  (cytosol)
   Genes: SA21202_RS11765

32. isopentadecanoyl-lipoteichoic acid synthesis (n=24), linked, N-acetylglucosamine substituted, EC 2.7.8.-
   Isopentadecanoyllipoteichoic acid (n=24), linked, unsubstituted + 24 UDP-N-acetyl-alpha-D-glucosamine(2-) <=> 24 H+ + Isopentadecanoyllipoteichoic acid (n=24), linked, N-acetyl-D-glucosamine + 24 UDP  (cytosol)
   Genes: SA21202_RS11955

33. isotetradecanoyl-UDP-glucosyltransferase (monoglucosyl)
   1,2-Diisotetradecanoyl-sn-glycerol + UDPglucose <=> H+ + Monoglucosyl-1,2 diisotetradecanoylglycerol + UDP  (cytosol)
   Genes: SA21202_RS11290

34. isotetradecanoyl-UDP-glucosyltransferase (diglucosyl)
   Monoglucosyl-1,2 diisotetradecanoylglycerol + UDPglucose <=> Diglucosyl-1,2 diisotetradecanoylglycerol + H+ + UDP  (cytosol)
   Genes: SA21202_RS11290

35. isotetradecanoyl-lipoteichoic acid synthesis (n=24), linked, unsubstituted, EC 2.7.8.12
   24 CDPglycerol + Diglucosyl-1,2 diisotetradecanoylglycerol <=> 24 CMP + 24 H+ + Isotetradecanoyllipoteichoic acid (n=24), linked, unsubstituted  (cytosol)
   Genes: SA21202_RS09795

36. Isotetradecanoyl-lipoteichoic acid synthesis n=24 linked glucose substituted
   Isotetradecanoyllipoteichoic acid (n=24), linked, unsubstituted + 24 UDPglucose <=> 24 H+ + Isotetradecanoyllipoteichoic acid (n=24), linked, glucose substituted + 24 UDP  (cytosol)
   Genes: SA21202_RS12810 or SA21202_RS12815

37. Isotetradecanoyl-lipoteichoic acid synthesis n=24 unlinked D-alanine substituted
   24 D-alanine + 24 ATP + Isotetradecanoyllipoteichoic acid (n=24), linked, unsubstituted => 24 AMP + 24 H2O + Isotetradecanoyllipoteichoic acid (n=24), linked, D-alanine substituted + 24 Diphosphate  (cytosol)
   Genes: SA21202_RS11765

38. isotetradecanoyl-lipoteichoic acid synthesis (n=24), linked, N-acetylglucosamine substituted, EC 2.7.8.-
   Isotetradecanoyllipoteichoic acid (n=24), linked, unsubstituted + 24 UDP-N-acetyl-alpha-D-glucosamine(2-) <=> 24 H+ + Isotetradecanoyllipoteichoic acid (n=24), linked, N-acetyl-D-glucosamine + 24 UDP  (cytosol)
   Genes: SA21202_RS11955

39. isohexadecanoyl-UDP-glucosyltransferase (monoglucosyl)
   1,2-Diisohexadecanoyl-sn-glycerol + UDPglucose <=> H+ + Monoglucosyl-1,2 diisohexadecanoylglycerol + UDP  (cytosol)
   Genes: SA21202_RS11290

40. isohexadecanoyl-UDP-glucosyltransferase (diglucosyl)
   Monoglucosyl-1,2 diisohexadecanoylglycerol + UDPglucose <=> Diglucosyl-1,2 diisohexadecanoylglycerol + H+ + UDP  (cytosol)
   Genes: SA21202_RS11290

41. isohexadecanoyl-lipoteichoic acid synthesis (n=24), linked, unsubstituted, EC 2.7.8.12
   24 CDPglycerol + Diglucosyl-1,2 diisohexadecanoylglycerol <=> 24 CMP + 24 H+ + Isohexadecanoyllipoteichoic acid (n=24), linked, unsubstituted  (cytosol)
   Genes: SA21202_RS09795

42. Isohexadecanoyl-lipoteichoic acid synthesis n=24 linked glucose substituted
   Isohexadecanoyllipoteichoic acid (n=24), linked, unsubstituted + 24 UDPglucose <=> 24 H+ + Isohexadecanoyllipoteichoic acid (n=24), linked, glucose substituted + 24 UDP  (cytosol)
   Genes: SA21202_RS12810 or SA21202_RS12815

43. Isohexadecanoyl-lipoteichoic acid synthesis n=24 unlinked D-alanine substituted
   24 D-alanine + 24 ATP + Isohexadecanoyllipoteichoic acid (n=24), linked, unsubstituted => 24 AMP + 24 H2O + Isohexadecanoyllipoteichoic acid (n=24), linked, D-alanine substituted + 24 Diphosphate  (cytosol)
   Genes: SA21202_RS11765

44. isohexadecanoyl-lipoteichoic acid synthesis (n=24), linked, N-acetylglucosamine substituted, EC 2.7.8.-
   Isohexadecanoyllipoteichoic acid (n=24), linked, unsubstituted + 24 UDP-N-acetyl-alpha-D-glucosamine(2-) <=> 24 H+ + Isohexadecanoyllipoteichoic acid (n=24), linked, N-acetyl-D-glucosamine + 24 UDP  (cytosol)
   Genes: SA21202_RS11955

45. Myristoyl-UDP-glucosyltransferase monoglucosyl
   1,2-Diacyl-sn-glycerol (ditetradecanoyl, n-C14:0) + UDPglucose <=> H+ + Monoglucosyl-1,2 dimyristoylglycerol + UDP  (cytosol)
   Genes: SA21202_RS11290

46. Myristoyl-UDP-glucosyltransferase diglucosyl
   Monoglucosyl-1,2 dimyristoylglycerol + UDPglucose <=> Diglucosyl-1,2 dimyristoylglycerol + H+ + UDP  (cytosol)
   Genes: SA21202_RS11290

47. myristoyl-lipoteichoic acid synthesis (n=24), linked, unsubstituted, EC 2.7.8.12
   24 CDPglycerol + Diglucosyl-1,2 dimyristoylglycerol <=> 24 CMP + 24 H+ + Myristoyllipoteichoic acid (n=24), linked, unsubstituted  (cytosol)
   Genes: SA21202_RS09795

48. Myristoyl-lipoteichoic acid synthesis n=24 linked glucose substituted
   Myristoyllipoteichoic acid (n=24), linked, unsubstituted + 24 UDPglucose <=> 24 H+ + Myristoyllipoteichoic acid (n=24), linked, glucose substituted + 24 UDP  (cytosol)
   Genes: SA21202_RS12810 or SA21202_RS12815

49. Myristoyl-lipoteichoic acid synthesis n=24 unlinked D-alanine substituted
   24 D-alanine + 24 ATP + Myristoyllipoteichoic acid (n=24), linked, unsubstituted => 24 AMP + 24 H2O + Myristoyllipoteichoic acid (n=24), linked, D-alanine substituted + 24 Diphosphate  (cytosol)
   Genes: SA21202_RS11765

50. myristoyl-lipoteichoic acid synthesis (n=24), linked, N-acetylglucosamine substituted, EC 2.7.8.-
   Myristoyllipoteichoic acid (n=24), linked, unsubstituted + 24 UDP-N-acetyl-alpha-D-glucosamine(2-) <=> 24 H+ + Myristoyllipoteichoic acid (n=24), linked, N-acetyl-D-glucosamine + 24 UDP  (cytosol)
   Genes: SA21202_RS11955

51. phosphoglucosamine mutase, EC 5.4.2.10
   D-Glucosamine 1-phosphate <=> D-Glucosamine 6-phosphate  (cytosol)
   Genes: 904732.3.1612_3.peg or 904732.3.174_3.peg

52. Palmitoyl-UDP-glucosyltransferase monoglucosyl
   1,2-Diacyl-sn-glycerol (dihexadecanoyl, n-C16:0) + UDPglucose <=> H+ + Monoglucosyl-1,2 dipalmitoylglycerol + UDP  (cytosol)
   Genes: SA21202_RS11290

53. Palmitoyl-UDP-glucosyltransferase diglucosyl
   Monoglucosyl-1,2 dipalmitoylglycerol + UDPglucose <=> Diglucosyl-1,2 dipalmitoylglycerol + H+ + UDP  (cytosol)
   Genes: SA21202_RS11290

54. palmitoyl-lipoteichoic acid synthesis (n=24), linked, unsubstituted, EC 2.7.8.12
   24 CDPglycerol + Diglucosyl-1,2 dipalmitoylglycerol <=> 24 CMP + 24 H+ + Palmitoyllipoteichoic acid (n=24), linked, unsubstituted  (cytosol)
   Genes: SA21202_RS09795

55. Palmitoyl-lipoteichoic acid synthesis n=24 linked glucose substituted
   Palmitoyllipoteichoic acid (n=24), linked, unsubstituted + 24 UDPglucose <=> 24 H+ + Palmitoyllipoteichoic acid (n=24), linked, glucose substituted + 24 UDP  (cytosol)
   Genes: SA21202_RS12810 or SA21202_RS12815

56. Palmitoyl-lipoteichoic acid synthesis n=24 unlinked D-alanine substituted
   24 D-alanine + 24 ATP + Palmitoyllipoteichoic acid (n=24), linked, unsubstituted => 24 AMP + 24 H2O + Palmitoyllipoteichoic acid (n=24), linked, D-alanine substituted + 24 Diphosphate  (cytosol)
   Genes: SA21202_RS11765

57. palmitoyl-lipoteichoic acid synthesis (n=24), linked, N-acetylglucosamine substituted, EC 2.7.8.-
   Palmitoyllipoteichoic acid (n=24), linked, unsubstituted + 24 UDP-N-acetyl-alpha-D-glucosamine(2-) <=> 24 H+ + Palmitoyllipoteichoic acid (n=24), linked, N-acetyl-D-glucosamine + 24 UDP  (cytosol)
   Genes: SA21202_RS11955

58. Stearoyl-glycerol-3-phosphate O-acyltransferase
   Glycerol 3-phosphate + Stearoyl-CoA (n-C18:0CoA) => 1-octadecanoyl-sn-glycerol 3-phosphate + CoA  (cytosol)
   Genes: SA21202_RS10275 and SA21202_RS16860

59. Stearoyl-UDP-glucosyltransferase monoglucosyl
   1,2-Diacyl-sn-glycerol (dioctadecanoyl, n-C18:0) + UDPglucose => H+ + Monoglucosyl-1,2 distearoylglycerol + UDP  (cytosol)
   Genes: SA21202_RS11290

60. Stearoyl-UDP-glucosyltransferase diglucosyl
   Monoglucosyl-1,2 distearoylglycerol + UDPglucose => Diglucosyl-1,2 distearoylglycerol + H+ + UDP  (cytosol)
   Genes: SA21202_RS11290

61. stearoyl-lipoteichoic acid synthesis (n=24), linked, unsubstituted, EC 2.7.8.12
   24 CDPglycerol + Diglucosyl-1,2 distearoylglycerol <=> 24 CMP + 24 H+ + Stearoyllipoteichoic acid (n=24), linked, unsubstituted  (cytosol)
   Genes: SA21202_RS09795

62. Stearoyl-lipoteichoic acsd synthesis n=24 linked glucose substituted
   Stearoyllipoteichoic acid (n=24), linked, unsubstituted + 24 UDPglucose <=> 24 H+ + Stearoyllipoteichoic acid (n=24), linked, glucose substituted + 24 UDP  (cytosol)
   Genes: SA21202_RS12815 or SA21202_RS12810

63. Stearoyl-lipoteichoic acid synthesis n=24 unlinked D-alanine substituted
   24 D-alanine + 24 ATP + Stearoyllipoteichoic acid (n=24), linked, unsubstituted => 24 AMP + 24 H2O + 24 Diphosphate + Stearoyllipoteichoic acid (n=24), linked, D-alanine substituted  (cytosol)
   Genes: SA21202_RS11765

64. stearoyl-lipoteichoic acid synthesis (n=24), linked, N-acetylglucosamine substituted, EC 2.7.8.-
   Stearoyllipoteichoic acid (n=24), linked, unsubstituted + 24 UDP-N-acetyl-alpha-D-glucosamine(2-) <=> 24 H+ + Stearoyllipoteichoic acid (n=24), linked, N-acetyl-D-glucosamine + 24 UDP  (cytosol)
   Genes: SA21202_RS11955

65. Tetradecanoyl-CoA(myristoyl)-glycerol-3-phosphate O-acyltransferase
   Glycerol 3-phosphate + Tetradecanoyl-CoA (n-C14:0CoA) <=> 1-tetradecanoyl-sn-glycerol 3-phosphate + CoA  (cytosol)
   Genes: SA21202_RS16860 and SA21202_RS10275

66. anteisopentadecanoyl-lipoteichoic acid synthesis (n=24), linked, unsubstituted, EC 2.7.8.12
   24 CDPglycerol + Diglucosyl-1,2 dianteisopentadecanoylglycerol <=> Anteisopentadecanoyllipoteichoic acid (n=24), linked, unsubstituted + 24 CMP + 24 H+  (cytosol)
   Genes: SA21202_RS09795

67. Anteisopentadecanoyl-lipoteichoic acid synthesis n=24 linked glucose substituted
   Anteisopentadecanoyllipoteichoic acid (n=24), linked, unsubstituted + 24 UDPglucose <=> Anteisopentadecanoyllipoteichoic acid (n=24), linked, glucose substituted + 24 H+ + 24 UDP  (cytosol)
   Genes: SA21202_RS12815 or SA21202_RS12810

68. Anteisopentadecanoyl-lipoteichoic acid synthesis n=24 unlinked D-alanine substituted
   Anteisopentadecanoyllipoteichoic acid (n=24), linked, unsubstituted + 24 D-alanine + 24 ATP => Anteisopentadecanoyllipoteichoic acid (n=24), linked, D-alanine substituted + 24 AMP + 24 H2O + 24 Diphosphate  (cytosol)
   Genes: SA21202_RS11765

69. anteisopentadecanoyl-lipoteichoic acid synthesis (n=24), linked, N-acetylglucosamine substituted, EC 2.7.8.-
   Anteisopentadecanoyllipoteichoic acid (n=24), linked, unsubstituted + 24 UDP-N-acetyl-alpha-D-glucosamine(2-) <=> Anteisopentadecanoyllipoteichoic acid (n=24), linked, N-acetyl-D-glucosamine + 24 H+ + 24 UDP  (cytosol)
   Genes: SA21202_RS11955

70. anteisoheptadecanoyl-lipoteichoic acid synthesis (n=24), linked, unsubstituted, EC 2.7.8.12
   24 CDPglycerol + Diglucosyl-1,2 dianteisoheptadecanoylglycerol <=> Anteisoheptadecanoyllipoteichoic acid (n=24), linked, unsubstituted + 24 CMP + 24 H+  (cytosol)
   Genes: SA21202_RS09795

71. Anteisoheptadecanoyl-lipoteichoic acid synthesis n=24 linked glucose substituted
   Anteisoheptadecanoyllipoteichoic acid (n=24), linked, unsubstituted + 24 UDPglucose <=> Anteisoheptadecanoyllipoteichoic acid (n=24), linked, glucose substituted + 24 H+ + 24 UDP  (cytosol)
   Genes: SA21202_RS12810 or SA21202_RS12815

72. Anteisoheptadecanoyl-lipoteichoic acid synthesis n=24 unlinked D-alanine substituted
   Anteisoheptadecanoyllipoteichoic acid (n=24), linked, unsubstituted + 24 D-alanine + 24 ATP => Anteisoheptadecanoyllipoteichoic acid (n=24), linked, D-alanine substituted + 24 AMP + 24 H2O + 24 Diphosphate  (cytosol)
   Genes: SA21202_RS11765

73. anteisoheptadecanoyl-lipoteichoic acid synthesis (n=24), linked, N-acetylglucosamine substituted, EC 2.7.8.-
   Anteisoheptadecanoyllipoteichoic acid (n=24), linked, unsubstituted + 24 UDP-N-acetyl-alpha-D-glucosamine(2-) <=> Anteisoheptadecanoyllipoteichoic acid (n=24), linked, N-acetyl-D-glucosamine + 24 H+ + 24 UDP  (cytosol)
   Genes: SA21202_RS11955

74. UDP-N-acetylenolpyruvoylglucosamine reductase, EC 1.1.1.158
   H+ + NADPH + UDP-N-acetyl-3-O-(1-carboxyvinyl)-D-glucosamine => NADP+ + UDP-N-acetylmuramate  (cytosol)
   Genes: SA21202_RS13950

75. UDP-N-acetylmuramoyl-L-alanine synthetase, EC 6.3.2.8
   L-alanine + ATP + UDP-N-acetylmuramate => ADP + H+ + phosphate + UDP-N-acetylmuramoyl-L-alanine  (cytosol)
   Genes: SA21202_RS06520

76. UDP-N-acetylmuramoyl-L-alanyl-D-glutamate synthetase, EC 6.3.2.9
   ATP + D-Glutamate + UDP-N-acetylmuramoyl-L-alanine => ADP + H+ + phosphate + UDP-N-acetylmuramoyl-L-alanyl-D-glutamate  (cytosol)
   Genes: SA21202_RS10500

77. UDP-N-acetylmuramoyl-L-alanyl-D-glutamyl-meso-2,6-diaminopimelate synthetase, EC 6.3.2.13
   meso-2,6-Diaminoheptanedioate + ATP + UDP-N-acetylmuramoyl-L-alanyl-D-glutamate => ADP + H+ + phosphate + UDP-N-acetylmuramoyl-L-alanyl-D-gamma-glutamyl-meso-2,6-diaminopimelate  (cytosol)

78. UDP-N-acetylmuramoyl-L-alanyl-D-glutamyl-meso-2,6-diaminopimeloyl-D-alanyl-D-alanine synthetase, EC 6.3.2.15
   D-Alanyl-D-alanine + ATP + UDP-N-acetylmuramoyl-L-alanyl-D-gamma-glutamyl-meso-2,6-diaminopimelate => ADP + H+ + phosphate + UDP-N-acetylmuramoyl-L-alanyl-D-glutamyl-meso-2,6-diaminopimeloyl-D-alanyl-D-alanine  (cytosol)

79. Undecaprenyl diphosphate synthase, EC 2.5.1.31
   Farnesyl diphosphate + 8 Isopentenyl diphosphate => 8 Diphosphate + Undecaprenyl diphosphate  (cytosol)
   Genes: SA21202_RS10120

80. URFGTT, EC 2.1.1.-
   2-Octaprenyl-6-methoxy-1,4-benzoquinone + S-Adenosyl-L-methionine => 2-Octaprenyl-3-methyl-6-methoxy-1,4-benzoquinone + S-Adenosyl-L-homocysteine + H+  (cytosol)
   Genes: 904732.3.1086_13.peg or 904732.3.2339_13.peg or 904732.3.932_14.peg

Subsystem: Cell wall biosynthesis